Porphyrin and chlorophyll metabolism in Bordetella trematum
Subsystem of KBase model GCF_900078695.1, a genome-scale metabolic model of Bordetella trematum. It holds 23 reactions and 13 genes.
The model file names no subsystems; reactions are grouped by the subsystem or pathway that their identifiers have in BiGG, VMH, KEGG or MetaCyc, so a group may be only a fragment of its pathway.

1. Uroporphyrinogen I carboxy-lyase (rxn03384_c0), EC 4.1.1.37
   4 H+ + UroporphyrinogenI <=> 4 CO2 + CoproporphyrinogenI  (cytosol)
   Genes: A6744_RS04550
   KEGG R04972

2. 5-aminolevulinate hydro-lyase (adding 5-aminolevulinate and cyclizing; porphobilinogen-forming) (rxn00029_c0), EC 4.2.1.24
   2 5-Aminolevulinate => 2 H2O + H+ + Porphobilinogen  (cytosol)
   Genes: A6744_RS06370
   KEGG R00036

3. porphobilinogen:(4-[2-carboxyethyl]-3-[carboxymethyl]pyrrol-2-yl)methyltransferase (hydrolysing) (rxn00060_c0), EC 2.5.1.61, 4.3.1.8
   H2O + 4 Porphobilinogen => 4 NH3 + Hydroxymethylbilane  (cytosol)
   Genes: A6744_RS19560
   KEGG R00084

4. Hydroxymethylbilane hydro-lyase(cyclizing) (rxn02264_c0), EC 4.2.1.75
   Hydroxymethylbilane <=> H2O + UroporphyrinogenIII  (cytosol)
   Genes: A6744_RS19555
   KEGG R03165

5. Uroporphyrinogen-III carboxy-lyase (rxn02288_c0), EC 4.1.1.37
   4 H+ + UroporphyrinogenIII <=> 4 CO2 + CoproporphyrinogenIII  (cytosol)
   Genes: A6744_RS04550
   KEGG R03197

6. coproporphyrinogen-III:S-adenosyl-L-methionine oxidoreductase(decarboxylating) (rxn04704_c0), EC 1.3.98.3, 1.3.99.22
   2 S-Adenosyl-L-methionine + CoproporphyrinogenIII <=> 2 CO2 + 2 L-Methionine + ProtoporphyrinogenIX + 2 5'-Deoxyadenosine  (cytosol)
   Genes: A6744_RS13420
   KEGG R06895

7. Coproporphyrinogen:oxygen oxidoreductase(decarboxylating) (rxn02303_c0), EC 1.3.3.3
   O2 + 2 H+ + CoproporphyrinogenIII <=> 2 H2O + 2 CO2 + ProtoporphyrinogenIX  (cytosol)
   Genes: A6744_RS14910
   KEGG R03220

8. Protoporphyrinogen-IX:oxygen oxidoreductase (rxn02304_c0), EC 1.3.3.4
   3 O2 + 2 ProtoporphyrinogenIX => 6 H2O + 2 Protoporphyrin  (cytosol)
   KEGG R03222

9. protoheme ferro-lyase (protoporphyrin-forming) (rxn00224_c0), EC 4.99.1.1
   Protoporphyrin + Fe2+ <=> Heme + 2 H+  (cytosol)
   Genes: A6744_RS01220
   KEGG R00310

10. protoheme IX farnesyltransferase (rxn08707_c0), EC 2.5.1.-
   H2O + Heme + Farnesyldiphosphate <=> PPi + H+ + hemeO  (cytosol)
   Genes: A6744_RS05075
   KEGG R07411

11. S-Adenosyl-L-methionine:uroporphyrin-III C-methyltransferase (rxn02287_c0), EC 2.1.1.107
   2 S-Adenosyl-L-methionine + UroporphyrinogenIII => 2 S-Adenosyl-homocysteine + H+ + Precorrin 2  (cytosol)
   KEGG R03194

12. S-Adenosyl-L-methionine:uroporphyrin-III C-methyltransferase (rxn02774_c0), EC 1.3.1.76
   NAD + Precorrin 2 => NADH + 2 H+ + Sirohydrochlorin  (cytosol)
   KEGG R03947

13. S-Adenosyl-L-methionine:uroporphyrin-III C-methyltransferase (rxn02056_c0), EC 4.99.1.4
   Sirohydrochlorin + Fe2+ => 2 H+ + Siroheme  (cytosol)
   KEGG R02864

14. (S)-4-Amino-5-oxopentanoate 4,5-aminomutase (rxn01629_c0), EC 5.4.3.8
   5-Aminolevulinate <=> L-Glutamate1-semialdehyde  (cytosol)
   Genes: A6744_RS09925
   KEGG R02272

15. L-glutamate-semialdehyde: NADP+ oxidoreductase(L-glutamyl-tRNA(Glu)-forming) (rxn06591_c0), EC 1.2.1.70
   NADPH + H+ + L-Glutamyl-tRNA-Glu <=> NADP + L-Glutamate1-semialdehyde + tRNA-Glu  (cytosol)
   Genes: A6744_RS07575
   KEGG R04109

16. L-Glutamate:tRNA(Glu) ligase (AMP-forming) (rxn06937_c0), EC 6.1.1.17, 6.1.1.24
   ATP + L-Glutamate + tRNA-Glu => PPi + AMP + H+ + L-Glutamyl-tRNA-Glu  (cytosol)
   Genes: A6744_RS03460
   KEGG R05578

17. Fe(II):oxygen oxidoreductase (rxn00056_c0), EC 1.16.3.1
   O2 + 4 H+ + 4 Fe2+ <=> 2 H2O + 4 fe3  (cytosol)
   Genes: A6744_RS10345 and A6744_RS15710
   KEGG R00078

18. Nicotinate-nucleotide:dimethylbenzimidazole phospho-D-ribosyltransferase (rxn02897_c0), EC 2.4.2.21
   Nicotinate ribonucleotide + Dimethylbenzimidazole => H+ + Niacin + alpha-Ribazole 5'-phosphate  (cytosol)
   KEGG R04148

19. alpha-ribazole 5-phosphate phosphatase (rxn03150_c0), EC 3.1.3.73
   H2O + alpha-Ribazole 5'-phosphate => Phosphate + alpha-Ribazole  (cytosol)
   KEGG R04594

20. Adenosylcobalamin 5'-phosphate synthase (rxn03538_c0), EC 2.7.8.26
   alpha-Ribazole + Adenosylcobinamide-GDP => H+ + GMP + Calomide  (cytosol)
   KEGG R05223

21. ATP:cobinamide Cobeta-adenosyltransferase (rxn05029_c0), EC 2.5.1.17
   ATP + H+ + Cobinamide => Triphosphate + Adenosyl cobinamide  (cytosol)
   KEGG R07268

22. Adenosyl cobinamide kinase (rxn03536_c0), EC 2.7.1.156
   ATP + Adenosyl cobinamide => ADP + H+ + Adenosyl cobinamide phosphate  (cytosol)
   KEGG R05221

23. Adenosyl cobinamide phosphate guanyltransferase (rxn03537_c0), EC 2.7.7.62
   GTP + Adenosyl cobinamide phosphate => PPi + H+ + Adenosylcobinamide-GDP  (cytosol)
   KEGG R05222